One subsystem of AGORA 1.03 Curtobacterium flaccumfaciens UCD-AKU, a genome-scale metabolic model of Curtobacterium flaccumfaciens UCD-AKU: 30 reactions and 42 genes.

1. alcohol dehydrogenase (ethanol), EC 1.1.1.1, 1.1.1.71
   ethanol + NAD+ <=> acetaldehyde + H+ + NADH  (cytosol)
   Genes: (g.31863.CDS.615 or g.31863.CDS.947 or g.31863.CDS.116 or g.31863.CDS.2308) or (g.31863.CDS.116 or g.31863.CDS.2308 or g.31863.CDS.615 or g.31863.CDS.947)

2. Aldehyde Dehydrogenase (Acetaldehyde, NAD), EC 1.2.1.3, 1.2.1.5
   acetaldehyde + H2O + NAD+ => acetate + 2 H+ + NADH  (cytosol)
   Genes: g.31863.CDS.723 or g.31863.CDS.838

3. Acetyl Coenzyme A Synthetase, EC 6.2.1.1
   acetate + ATP + CoA => Acetyl-CoA + AMP + Diphosphate  (cytosol)
   Genes: g.31863.CDS.1053 or g.31863.CDS.3408

4. pyruvate dehydrogenase (dihydrolipoamide) reversible, EC 2.3.1.12, 2.3.1.168
   S-Acetyldihydrolipoamide + CoA <=> Acetyl-CoA + dihydrolipoamide  (cytosol)
   Genes: g.31863.CDS.2489

5. pyruvate dehydrogenase (dihydrolipoamide dehydrogenase)
   dihydrolipoamide + NAD+ => H+ + lipoamide + NADH  (cytosol)
   Genes: g.31863.CDS.2382

6. pyruvate dehydrogenase (lipoamide), EC 1.2.4.1
   H+ + lipoamide + pyruvate => S-Acetyldihydrolipoamide + CO2  (cytosol)

7. Enolase, EC 4.2.1.11
   D-Glycerate 2-phosphate <=> H2O + Phosphoenolpyruvate  (cytosol)
   Genes: 1292022.3.peg.2848 or 1292022.3.peg.3110

8. Pyruvate Kinase, EC 2.7.1.40
   ADP + H+ + Phosphoenolpyruvate => ATP + pyruvate  (cytosol)
   Genes: g.31863.CDS.463

9. L-Lactate Dehydrogenase, EC 1.1.1.27
   (S)-lactate + NAD+ <=> H+ + NADH + pyruvate  (cytosol)
   Genes: g.31863.CDS.1329 or g.31863.CDS.1329

10. fructose-1-phosphate kinase, EC 2.7.1.56
   ATP + D-Fructose 1-phosphate => ADP + D-Fructose 1,6-bisphosphate + H+  (cytosol)
   Genes: 1292022.3.peg.2446

11. Fructose-Bisphosphate Aldolase, EC 4.1.2.13
   D-Fructose 1,6-bisphosphate <=> Dihydroxyacetone phosphate + Glyceraldehyde 3-phosphate  (cytosol)
   Genes: 1292022.3.peg.2821

12. Triose-Phosphate Isomerase, EC 5.3.1.1
   Dihydroxyacetone phosphate <=> Glyceraldehyde 3-phosphate  (cytosol)
   Genes: 1292022.3.peg.166 or 1292022.3.peg.3413 or 1292022.3.peg.677

13. Glyceraldehyde-3-Phosphate Dehydrogenase, EC 1.2.1.12, 1.2.1.59
   Glyceraldehyde 3-phosphate + NAD+ + phosphate <=> 3-Phospho-D-glyceroyl phosphate + H+ + NADH  (cytosol)
   Genes: 1292022.3.peg.164

14. Diphosphoglyceromutase, EC 5.4.2.4
   3-Phospho-D-glyceroyl phosphate <=> 2,3-bisphosphonato-D-glycerate(5-) + H+  (cytosol)
   Genes: g.31863.CDS.1862

15. D-Glyceraldehyde-3-phosphate:NADP+ oxidoreductase(phosphorylating)
   Glyceraldehyde 3-phosphate + NADP+ + phosphate <=> 3-Phospho-D-glyceroyl phosphate + H+ + NADPH  (cytosol)
   Genes: g.31863.CDS.969

16. Phosphoglycerate Kinase, EC 2.7.2.3
   3-Phospho-D-glycerate + ATP <=> 3-Phospho-D-glyceroyl phosphate + ADP  (cytosol)
   Genes: 1292022.3.peg.165

17. Fructose-Bisphosphatase, EC 3.1.3.11
   D-Fructose 1,6-bisphosphate + H2O => D-Fructose 6-phosphate + phosphate  (cytosol)
   Genes: 1292022.3.peg.2820

18. beta-D-Glucose 6-phosphate ketol-isomerase, EC 5.3.1.9
   beta-D-glucose 6-phosphate <=> D-Fructose 6-phosphate  (cytosol)
   Genes: g.31863.CDS.421 or g.31863.CDS.861

19. Phosphofructokinase, EC 2.7.1.11
   ATP + D-Fructose 6-phosphate => ADP + D-Fructose 1,6-bisphosphate + H+  (cytosol)
   Genes: 1292022.3.peg.610

20. Glucose-6-Phosphate Isomerase, EC 5.3.1.9
   D-Glucose 6-phosphate <=> D-Fructose 6-phosphate  (cytosol)
   Genes: 1292022.3.peg.172 or 1292022.3.peg.40

21. glucose-1-phosphate adenylyltransferase, EC 2.7.7.27
   ATP + D-Glucose 1-phosphate + H+ => ADP alpha-D-glucoside(2-) + Diphosphate  (cytosol)
   Genes: unknown gene and g.31863.CDS.917

22. Polyphosphate glucokinase (EC 2.7.1.63)
   D-glucose + triphosphate(5-) => D-Glucose 6-phosphate + H+ + Diphosphate  (cytosol)
   Genes: 1292022.3.peg.2162

23. alpha-D-Glucose 6-phosphate ketol-isomerase, EC 5.1.3.15, 5.3.1.9
   D-Glucose 6-phosphate <=> beta-D-glucose 6-phosphate  (cytosol)
   Genes: g.31863.CDS.421 or g.31863.CDS.861

24. phosphoglucomutase
   beta D-Glucose 1-phosphate <=> beta-D-glucose 6-phosphate  (cytosol)
   Genes: g.31863.CDS.451 or g.31863.CDS.451

25. Phosphoglucomutase, EC 5.4.2.2, 5.4.2.5, 5.4.2.8
   D-Glucose 1-phosphate <=> D-Glucose 6-phosphate  (cytosol)
   Genes: g.31863.CDS.2003 or g.31863.CDS.451

26. Hexokinase (D-Glucose:ATP), EC 2.7.1.1, 2.7.1.2
   ATP + D-glucose => ADP + D-Glucose 6-phosphate + H+  (cytosol)
   Genes: 1292022.3.peg.2703

27. ATPD-glucose 6-phosphotransferase
   ATP + beta D-glucose => ADP + beta-D-glucose 6-phosphate + H+  (cytosol)
   Genes: g.31863.CDS.2102

28. Phosphoenolpyruvate Carboxykinase (GTP)
   GTP + Oxaloacetate => CO2 + GDP + Phosphoenolpyruvate  (cytosol)
   Genes: g.31863.CDS.1695

29. Phosphofructokinase, EC 2.7.1.11, 2.7.1.144, 2.7.1.56
   ATP + D-Tagatose 6-phosphate => ADP + H+ + D-Tagatose 1,6-biphosphate  (cytosol)
   Genes: (g.31863.CDS.1997 and unknown gene) or g.31863.CDS.905 or g.31863.CDS.1636

30. Phosphoglycerate Mutase, EC 5.4.2.1, 5.4.2.11, 5.4.2.12
   D-Glycerate 2-phosphate <=> 3-Phospho-D-glycerate  (cytosol)
   Genes: 1292022.3.peg.1076 or 1292022.3.peg.1465 or 1292022.3.peg.3106

Subsystem: Glycolysis/gluconeogenesis